Propanoate metabolism in Salmonella enterica subsp enterica serovar Kentucky str CDC 191
Subsystem of AGORA2 Salmonella enterica subsp enterica serovar Kentucky str CDC 191, a genome-scale metabolic model of Salmonella enterica subsp enterica serovar Kentucky str CDC 191, version 2.01. It holds 16 reactions and 36 genes.

1. S Propane 1 2 diol dehydratase (12PPDSDH), EC 4.2.1.28
   (S)-propane-1,2-diol → H2O + Propanal  (cytosol)
   Genes: (WP_001256896.1 or SEKB_RS00175) or (WP_001090597.1 or SEKB_RS00185) or (WP_000405049.1 or SEKB_RS00180)
   MetaNetX MNXR7633

2. 2-Hydroxybutyrate:NAD+ Oxidoreductase (2HBO), EC 1.1.1.27
   2-Hydroxybutyrate + NAD+ ⇌ 2-Oxobutanoate + H+ + NADH  (cytosol)
   Genes: SEKB_RS13955
   Rhea 36374; KEGG R01000; MetaNetX MNXR94796

3. 2-Oxobutanoate formate lyase (OBTFL), EC 2.3.1.54
   2-Oxobutanoate + CoA → Formate + Propanoyl-CoA  (cytosol)
   Genes: (SEKB_RS10885 or SEKB_RS06670 or SEKB_RS06160) or SEKB_RS10885
   MetaNetX MNXR3938

4. 2-Methylcitrate Synthase (MCITS), EC 2.3.3.5
   H2O + Oxaloacetate + Propanoyl-CoA → 2-methylcitrate(3-) + CoA + H+  (cytosol)
   Genes: (SEKB_RS13055 or WP_000132752.1) or SEKB_RS07945
   Rhea 23783; KEGG R00931; MetaNetX MNXR101417

5. 2-methylcitrate dehydratase (MCITD), EC 4.2.1.79
   2-methylcitrate(3-) → (Z)-but-2-ene-1,2,3-tricarboxylate + H2O  (cytosol)
   Genes: WP_000107070.1 or SEKB_RS13060
   MetaNetX MNXR33677

6. 2-methylisocitrate dehydratase (MICITD), EC 4.2.1.99
   (Z)-but-2-ene-1,2,3-tricarboxylate + H2O → (2S,3R)-3-hydroxybutane-1,2,3-tricarboxylate  (cytosol)

7. methylisocitrate lyase (MCITL2), EC 4.1.3.30
   (2S,3R)-3-hydroxybutane-1,2,3-tricarboxylate ⇌ Pyruvate + Succinate  (cytosol)
   Genes: SEKB_RS13050
   MetaNetX MNXR3442

8. Malonyl CoA pyruvate carboxytransferase (MALCOAPYRCT)
   Malonyl-CoA + Pyruvate ⇌ Acetyl-CoA + Oxaloacetate  (cytosol)
   Genes: SEKB_RS15060
   MetaNetX MNXR14578

9. S 2 Methyl 3 oxopropanoyl CoA pyruvate carboxyltransferase (PYRCT)
   (S)-methylmalonyl-CoA(5-) + Pyruvate ⇌ Oxaloacetate + Propanoyl-CoA  (cytosol)
   Genes: SEKB_RS15060
   MetaNetX MNXR84576

10. Phosphate acetyltransferase (PTA2), EC 2.3.1.8
   phosphate + Propanoyl-CoA → CoA + Propanoyl phosphate  (cytosol)
   Genes: WP_000086692.1 or SEKB_RS01730 or WP_000582915.1
   MetaNetX MNXR4501

11. Propionate kinase (PPAKr), EC 2.7.2.1
   ADP + Propanoyl phosphate ⇌ ATP + Propionate  (cytosol)
   Genes: (WP_000095689.1 or SEKB_RS10890 or WP_000120644.1 or SEKB_RS01725) or (WP_001001855.1 or SEKB_RS10890) or SEKB_RS00260 or (SEKB_RS10890 or WP_001001855.1)
   MetaNetX MNXR4375

12. Acetate Coenzyme A Ligase (ADP-Forming) (ACCOAL), EC 6.2.1.13
   ATP + CoA + Propionate → ADP + phosphate + Propanoyl-CoA  (cytosol)
   Genes: (SEKB_RS08405 or WP_000083877.1) and (SEKB_RS13065 or WP_000010218.1)
   MetaNetX MNXR95221

13. Acetyl Coenzyme A Synthase (Propionate) (ACS2), EC 6.2.1.17
   ATP + CoA + Propionate → AMP + Propanoyl-CoA + Diphosphate  (cytosol)
   Genes: WP_000010218.1 or SEKB_RS13065
   MetaNetX MNXR95222

14. 3-Hydroxypropionate Dehydrogenase (3HPPD), EC 1.1.1.59
   3-hydroxypropionate + NAD+ ⇌ H+ + 3-oxopropanoate + NADH  (cytosol)
   Genes: SEKB_RS02540
   MetaNetX MNXR161

15. 3-Oxopropanoate:NADP+ oxidoreductase (decarboxylating, CoA-acetylating) (MMSAD5)
   CoA + 3-oxopropanoate + NADP+ ⇌ H+ + Malonyl-CoA + NADPH  (cytosol)
   Genes: WP_001289141.1 or WP_000799940.1 or SEKB_RS14575
   MetaNetX MNXR8994

16. Acetoacetyl Coenzyme A:Acetate Coa-Transferase (AACOAT), EC 6.2.1.16
   Acetoacetate + ATP + CoA → Acetoacetyl-CoA + AMP + Diphosphate  (cytosol)
   Genes: (SEKB_RS21345 or WP_000758418.1) and unknown gene
   Rhea 16120; KEGG R01357; MetaNetX MNXR95136